Lreu_LR19 (Lactobacillus_reuteri_MM41A_GEM): Transport, extracellular
Organism: Limosilactobacillus reuteri
40 reactions and 23 genes.
The model file names no subsystems; reactions are grouped by the subsystem or pathway that their identifiers have in BiGG, VMH, KEGG or MetaCyc, so a group may be only a fragment of its pathway.

1. 2 Methylbutanal transport  extracellular
   2 methylbutyraldehyde [cytosol] <-> 2 methylbutyraldehyde [extracellular space]
   MetaNetX MNXR94809

2. 4 aminobutyrate reversible transport in via proton symport
   4-Aminobutanoate [extracellular space] + H+ [extracellular space] <-> 4-Aminobutanoate [cytosol] + H+ [cytosol]
   Rhea 28915, 28916; MetaNetX MNXR94994

3. Acetaldehyde reversible transport
   Acetaldehyde [extracellular space] <-> Acetaldehyde [cytosol]
   MetaNetX MNXR95212

4. N-acetyl-D-mannosamine transport via PTS
   N-Acetyl-D-mannosamine [extracellular space] + Phosphoenolpyruvate [cytosol] -> N-Acetyl-D-mannosamine 6-phosphate [cytosol] + Pyruvate [cytosol]
   MetaNetX MNXR95275

5. Pyruvate transport in via proton symport
   H+ [extracellular space] + Pyruvate [extracellular space] <-> H+ [cytosol] + Pyruvate [cytosol]
   MetaNetX MNXR103385

6. Acetate reversible transport via proton symport
   Acetate [extracellular space] + H+ [extracellular space] <-> Acetate [cytosol] + H+ [cytosol]
   MetaNetX MNXR95429

7. adenine transport via proton symport reversible
   Adenine [default] + H+ [extracellular space] <-> Adenine [cytosol] + H+ [cytosol]
   Genes: DKZ27_04915

8. 2 oxoglutarate reversible transport via symport
   2-Oxoglutarate [extracellular space] + H+ [extracellular space] <-> 2-Oxoglutarate [cytosol] + H+ [cytosol]
   Rhea 29011, 29012; MetaNetX MNXR95661

9. L alanine reversible transport via proton symport
   L-Alanine [extracellular space] + H+ [extracellular space] <-> L-Alanine [cytosol] + H+ [cytosol]
   Genes: DKZ27_02870 or LLMG_RS01930_missing
   Rhea 29443, 29444; MetaNetX MNXR95704

10. L arabinoase extracellular transport
   L-Arabinose [default] <-> L-Arabinose [cytosol]
   Genes: DKZ27_09100

11. L-arginine transport in via proton symport
   L-Arginine [extracellular space] + H+ [extracellular space] -> L-Arginine [cytosol] + H+ [cytosol]
   Genes: DKZ27_09785

12. Citrate reversible transport via symport
   Citrate [extracellular space] + H+ [extracellular space] -> Citrate [cytosol] + H+ [cytosol]
   Rhea 32123, 32124; MetaNetX MNXR96746 Closed in the default model.

13. CO2 transporter via diffusion
   CO2 [extracellular space] <-> CO2 [cytosol]
   MetaNetX MNXR96810

14. cytosine transport inout via proton symporter
   Cytosine [default] + H+ [extracellular space] <-> Cytosine [cytosol] + H+ [cytosol]
   Genes: DKZ27_04915

15. L cysteine reversible transport via proton symport
   L-Cysteine [extracellular space] + H+ [extracellular space] -> L-Cysteine [cytosol] + H+ [cytosol]
   MetaNetX MNXR97027

16. Cobalt transport via ABC system
   ATP [cytosol] + Co2+ [extracellular space] + H2O [cytosol] -> ADP [cytosol] + Co2+ [cytosol] + H+ [cytosol] + Phosphate [cytosol]
   Genes: DKZ27_01685 or DKZ27_01675 or DKZ27_01525 or DKZ27_01530 or DKZ27_01680 or DKZ27_01535

17. Ethanol reversible transport
   Ethanol [extracellular space] <-> Ethanol [cytosol]
   Rhea 35267, 35268; MetaNetX MNXR97980

18. L fucose transport via proton symport
   L-Fucose [default] + H+ [extracellular space] <-> L-Fucose [default] + H+ [cytosol]
   Genes: DKZ27_09430

19. Glycoaldehydye reversible transport
   Glycolaldehyde [extracellular space] <-> Glycolaldehyde [cytosol]
   MetaNetX MNXR100061

20. Glycerol transport via channel
   Glycerol [extracellular space] -> Glycerol [cytosol]
   Genes: LLMG_RS04450_missing or DKZ27_01910 or LLMG_RS11665_missing
   Rhea 29675, 29676; MetaNetX MNXR100343

21. Glycine reversible transport via proton symport
   Glycine [extracellular space] + H+ [extracellular space] <-> Glycine [cytosol] + H+ [cytosol]
   Genes: DKZ27_02870 or LLMG_RS01930_missing
   Rhea 28899, 28900; MetaNetX MNXR100368

22. Guanine reversible transport via proton symport
   Guanine [extracellular space] + H+ [extracellular space] -> Guanine [cytosol] + H+ [cytosol]
   Genes: DKZ27_04915 or DKZ27_11195
   MetaNetX MNXR100466

23. H2O transport via diffusion
   H2O [extracellular space] <-> H2O [cytosol]
   Rhea 29667, 29668; MetaNetX MNXR98641

24. Hypoxanthine reversible transport via proton symport
   H+ [extracellular space] + Hypoxanthine [extracellular space] -> H+ [cytosol] + Hypoxanthine [cytosol]
   Genes: DKZ27_11195
   MetaNetX MNXR100748

25. lactose transport in/out via proton symport
   H+ [extracellular space] + Lactose [extracellular space] <-> H+ [cytosol] + Lactose [cytosol]
   Genes: DKZ27_10190 or DKZ27_07340

26. L lysine reversible transport via proton symport
   H+ [extracellular space] + L-Lysine [extracellular space] <-> H+ [cytosol] + L-Lysine [cytosol]
   Genes: DKZ27_05240 or LLMG_RS01980_missing
   Rhea 28911, 28912; MetaNetX MNXR101266

27. L lactate reversible transport via proton symport
   H+ [extracellular space] + L-Lactate [extracellular space] <-> H+ [cytosol] + L-Lactate [cytosol]
   Rhea 29415, 29416; MetaNetX MNXR101277

28. maltose transport in via proton symport
   H+ [extracellular space] + Maltose [default] -> H+ [cytosol] + Maltose [cytosol]
   Genes: DKZ27_05625

29. melibiose transport in via symport
   H+ [extracellular space] + Melibiose [default] -> H+ [cytosol] + Melibiose [default]
   Genes: DKZ27_07340

30. L methionine reversible transport via proton symport
   H+ [extracellular space] + L-Methionine [extracellular space] -> H+ [cytosol] + L-Methionine [cytosol]
   MetaNetX MNXR101490

31. Nicotinic acid transport
   Nicotinate [extracellular space] -> Nicotinate [cytosol]
   MetaNetX MNXR101808

32. Ammonia reversible transport
   Ammonium [extracellular space] <-> Ammonium [cytosol]
   Genes: DKZ27_04065
   Rhea 28747, 28748; MetaNetX MNXR101950

33. NMN permease
   NMN [extracellular space] -> NMN [cytosol]
   Genes: LLMG_RS08645_missing
   Rhea 28482, 28483; MetaNetX MNXR101972

34. O2 transport  diffusion
   O2 [extracellular space] -> O2 [cytosol]
   MetaNetX MNXR102090 Closed in the default model.

35. Orotic acid transport inout via proton symporter
   H+ [extracellular space] + Orotate [extracellular space] <-> H+ [cytosol] + Orotate [cytosol]
   MetaNetX MNXR102227

36. Phenylacetaldehyde transport  extracellular
   Phenylacetaldehyde [cytosol] <-> Phenylacetaldehyde [extracellular space]
   MetaNetX MNXR102312

37. Pantothenate reversible transport via proton symport
   H+ [extracellular space] + (R)-Pantothenate [extracellular space] <-> H+ [cytosol] + (R)-Pantothenate [cytosol]
   MetaNetX MNXR103053

38. Ribose transport in via proton symporter
   H+ [extracellular space] + D-Ribose [extracellular space] -> H+ [cytosol] + D-Ribose [cytosol]
   MetaNetX MNXR104037

39. Succinate transport via proton symport
   H+ [extracellular space] + Succinate [extracellular space] <-> H+ [cytosol] + Succinate [cytosol]
   MetaNetX MNXR104622

40. trehalose transport in/out via proton symport
   H+ [extracellular space] + Trehalose [extracellular space] <-> H+ [cytosol] + Trehalose [cytosol]
   Genes: DKZ27_05625

Genes: DKZ27_04915, DKZ27_02870, LLMG_RS01930_missing, DKZ27_09100, DKZ27_09785, DKZ27_01685, DKZ27_01675, DKZ27_01525, DKZ27_01530, DKZ27_01680, DKZ27_01535, DKZ27_09430, LLMG_RS04450_missing, DKZ27_01910, LLMG_RS11665_missing, DKZ27_11195, DKZ27_10190, DKZ27_07340, DKZ27_05240, LLMG_RS01980_missing, DKZ27_05625, DKZ27_04065, LLMG_RS08645_missing